One subsystem of Path2Models BMID000000141153, a genome-scale metabolic model of Chlorobium limicola (strain DSM 245 / NBRC 103803): 1 reaction and 4 genes.
The model assigns no subsystems; reactions are grouped by the KEGG pathway of their KEGG reaction, so a group may be only a fragment of its pathway. Arrows are two-way because the pipeline did not curate directions.

1. Acetyl-CoA:carbon-dioxide ligase (ADP-forming), EC 6.4.1.2
   H(+) + malonyl-CoA(5-) + ADP + phosphate <-> acetyl-CoA(4-) + ATP + bicarbonate  (intracellular)
   Genes: Clim_0198 or Clim_0199 or Clim_0202 or Clim_0403

Genes: Clim_0198, Clim_0199, Clim_0202, Clim_0403

Subsystem: Aflatoxin biosynthesis